Psychrobacter_sp_S18_bc14_testmultiplegenomes (TheMEMOLab/SalmonMicrobialGenomeAtlas_SMGA): Glutathione metabolism
Organism: an organism or community that the file does not name
6 reactions and 11 genes.
The model file names no subsystems; reactions are grouped by the subsystem or pathway that their identifiers have in BiGG, VMH, KEGG or MetaCyc, so a group may be only a fragment of its pathway.

- NADP+ + 2 Reduced glutathione <-> H+ + NADPH + Oxidized glutathione in the cytosol. glutathione NADP plus oxidoreductase (EC 1.6.4.2, 1.8.1.7), encoded by Psychrobacter_sp._S18_bc14__testmultiplegenomes.RAST.CDS.1609.
- Hydrogen peroxide + 2 Reduced glutathione -> 2 H2O + Oxidized glutathione in the cytosol. glutathione hydrogen peroxide oxidoreductase (EC 1.11.1.9), encoded by Psychrobacter_sp._S18_bc14__testmultiplegenomes.RAST.CDS.3517.
- H2O + Reduced glutathione <-> L-Glutamate + Cys Gly in the cytosol. glutathione gamma glutamylaminopeptidase (EC 2.3.2.2, 3.4.19.13), encoded by Psychrobacter_sp._S18_bc14__testmultiplegenomes.RAST.CDS.733.
- H2O + Cys Gly <-> Glycine + L-Cysteine in the cytosol. L cysteinylglycine dipeptidase (EC 3.4.11.1, 3.4.11.2, 3.4.11.23), encoded by Psychrobacter_sp._S18_bc14__testmultiplegenomes.RAST.CDS.3016 or (Psychrobacter_sp._S18_bc14__testmultiplegenomes.RAST.CDS.385 or Psychrobacter_sp._S18_bc14__testmultiplegenomes.RAST.CDS.386) or Psychrobacter_sp._S18_bc14__testmultiplegenomes.RAST.CDS.2406.
- ATP + L-Glutamate + L-Cysteine -> H+ + ADP + Phosphate + Gamma-L-Glutamyl-L-cysteine in the cytosol. L glutamate L cysteine gamma ligase ADP forming (EC 6.3.2.2), encoded by Psychrobacter_sp._S18_bc14__testmultiplegenomes.RAST.CDS.2392.
- ATP + Glycine + Gamma-L-Glutamyl-L-cysteine -> H+ + ADP + Phosphate + Reduced glutathione in the cytosol. gamma L glutamyl L cysteine glycine ligase ADP forming (EC 6.3.2.3), encoded by Psychrobacter_sp._S18_bc14__testmultiplegenomes.RAST.CDS.1706 or Psychrobacter_sp._S18_bc14__testmultiplegenomes.RAST.CDS.1704 or Psychrobacter_sp._S18_bc14__testmultiplegenomes.RAST.CDS.1705.